ModelinRefCondition_3pg (SystemsBioinformatics/cbmpy): Valine, leucine, and isoleucine metabolism
Organism: an organism or community that the file does not name
14 reactions.
The model file names no subsystems; reactions are grouped by the subsystem or pathway that their identifiers have in BiGG, VMH, KEGG or MetaCyc, so a group may be only a fragment of its pathway.

1. 3-isopropylmalate dehydrogenase reversible (IPMD), EC 1.1.1.85
   Nicotinamide adenine dinucleotide + 3-Carboxy-2-hydroxy-4-methylpentanoate => H+ + Nicotinamide adenine dinucleotide - reduced + 3-Carboxy-4-methyl-2-oxopentanoate  (cytosol)

2. 2-Oxo-4-methyl-3-carboxypentanoate decarboxylation (OMCDC), EC 1.1.1.85
   H+ + 3-Carboxy-4-methyl-2-oxopentanoate => CO2 + 4-Methyl-2-oxopentanoate  (cytosol)

3. leucine transaminase (irreversible) (LEUTAi), EC 2.6.1.42, 2.6.1.6, 2.6.1.67
   L-Glutamate + 4-Methyl-2-oxopentanoate => 2-Oxoglutarate + L-Leucine  (cytosol)

4. valine transaminase (VALTA), EC 2.6.1.42, 2.6.1.6
   2-Oxoglutarate + L-Valine <=> L-Glutamate + 3-Methyl-2-oxobutanoate  (cytosol)

5. 2-isopropylmalate synthase (IPPS), EC 2.3.3.13
   H2O + Acetyl-CoA + 3-Methyl-2-oxobutanoate => H+ + Coenzyme A + 3-Carboxy-3-hydroxy-4-methylpentanoate  (cytosol)

6. 2-isopropylmalate hydratase (IPPMIb), EC 4.2.1.33
   H2O + 2-Isopropylmaleate <=> 3-Carboxy-3-hydroxy-4-methylpentanoate  (cytosol)

7. leucine transaminase (LEUTA), EC 2.6.1.42, 2.6.1.6, 2.6.1.67
   2-Oxoglutarate + L-Leucine <=> L-Glutamate + 4-Methyl-2-oxopentanoate  (cytosol)

8. isoleucine transaminase (ILETA), EC 2.6.1.42
   2-Oxoglutarate + L-Isoleucine <=> L-Glutamate + (S)-3-Methyl-2-oxopentanoate  (cytosol)

9. Dihydroxy-acid dehydratase (2,3-dihydroxy-3-methylpentanoate) (DHAD2), EC 4.2.1.9
   (R)-2,3-Dihydroxy-3-methylpentanoate => H2O + (S)-3-Methyl-2-oxopentanoate  (cytosol)

10. acetolactate synthase (ACLS), EC 2.2.1.6
   H+ + 2 Pyruvate => CO2 + (S)-2-Acetolactate  (cytosol)

11. L-threonine deaminase (THRD_L), EC 4.3.1.19
   L-Threonine => Ammonium + 2-Oxobutanoate  (cytosol)

12. 2-aceto-2-hydroxybutanoate synthase (ACHBS), EC 2.2.1.6
   H+ + Pyruvate + 2-Oxobutanoate => CO2 + (S)-2-Aceto-2-hydroxybutanoate  (cytosol)

13. 3-isopropylmalate dehydratase (IPPMIa), EC 4.2.1.33
   3-Carboxy-2-hydroxy-4-methylpentanoate <=> H2O + 2-Isopropylmaleate  (cytosol)

14. dihydroxy-acid dehydratase (2,3-dihydroxy-3-methylbutanoate) (DHAD1), EC 4.2.1.9
   (R)-2,3-Dihydroxy-3-methylbutanoate => H2O + 3-Methyl-2-oxobutanoate  (cytosol)